Fatty acid elongation in Apilactobacillus kunkeei
Subsystem of Lactobacillus kunkeei strain LMbe (Tjmoutinho/Lactobacillus), a genome-scale metabolic model of Apilactobacillus kunkeei. It holds 6 reactions and 1 gene.
The model file names no subsystems; reactions are grouped by the subsystem or pathway that their identifiers have in BiGG, VMH, KEGG or MetaCyc, so a group may be only a fragment of its pathway.

reaction | equation | compartment | EC | gene rule | PMID
Hexanoyl-CoA:acetyl-CoA C-acyltransferase | Acetyl-CoA + Hexanoyl-CoA ⇌ CoA + 3-Oxooctanoyl-CoA | cytosol | 2.3.1.16 | 148814_._12_._peg_._67 | -
Octanoyl-CoA:acetyl-CoA C-acyltransferase | Acetyl-CoA + Octanoyl-CoA ⇌ CoA + 3-Oxodecanoyl-CoA | cytosol | 2.3.1.16 | 148814_._12_._peg_._67 | -
myristoyl-CoA:acetylCoA C-myristoyltransferase | Acetyl-CoA + Myristoyl-CoA ⇌ CoA + 3-Oxopalmitoyl-CoA | cytosol | 2.3.1.155, 2.3.1.16 | 148814_._12_._peg_._67 | -
Decanoyl-CoA:acetyl-CoA C-acyltransferase | Acetyl-CoA + Decanoyl-CoA ⇌ CoA + 3-Oxododecanoyl-CoA | cytosol | 2.3.1.16 | 148814_._12_._peg_._67 | -
butanoyl-CoA:acetyl-CoA C-butanoyltransferase | Acetyl-CoA + Butyryl-CoA ⇌ CoA + 3-Oxohexanoyl-CoA | cytosol | 2.3.1.16, 2.3.1.9 | 148814_._12_._peg_._67 or 148814_._12_._peg_._67 | -
Lauroyl-CoA:acetyl-CoA C-acyltransferase | Acetyl-CoA + Lauroyl-CoA ⇌ CoA + 3-Oxotetradecanoyl-CoA | cytosol | 2.3.1.16 | 148814_._12_._peg_._67 | -